AGORA2 Bacillus cereus VD021: Thiamine metabolism
Organism: Bacillus cereus VD021
17 reactions and 25 genes.

1. 4-amino-5-hydroxymethyl-2-methylpyrimidine synthetase
   5-amino-1-(5-phospho-D-ribosyl)imidazole + H2O -> 4-Amino-5-hydroxymethyl-2-methylpyrimidine + glycolaldehyde + 0.5 O2 + phosphate  (cytosol)
   Genes: IIC_RS20060

2. hydroxymethylpyrimidine kinase (ATP), EC 2.7.1.49
   4-Amino-5-hydroxymethyl-2-methylpyrimidine + ATP -> 4-Amino-2-methyl-5-phosphomethylpyrimidine + ADP + H+  (cytosol)
   Genes: IIC_RS24630 or IIC_RS14105

3. phosphomethylpyrimidine kinase, EC 2.7.4.7
   4-Amino-2-methyl-5-phosphomethylpyrimidine + ATP -> 2-Methyl-4-amino-5-hydroxymethylpyrimidine diphosphate + ADP  (cytosol)
   Genes: IIC_RS24630 or IIC_RS14105

4. thiamine-phosphate diphosphorylase, EC 2.5.1.3
   2-Methyl-4-amino-5-hydroxymethylpyrimidine diphosphate + 4-Methyl-5-(2-phosphoethyl)-thiazole + H+ -> Diphosphate + Thiamin monophosphate  (cytosol)
   Genes: IIC_RS29255

5. thiamine-phosphate kinase, EC 2.7.4.16
   ATP + Thiamin monophosphate -> ADP + Thiamine diphosphate  (cytosol)

6. Thiamin Pyrophosphatase, EC 3.6.1.-, 3.6.1.15
   H2O + Thiamine diphosphate -> H+ + phosphate + Thiamin monophosphate  (cytosol)
   Genes: WP_002143277.1

7. Thiamine-phosphate diphosphorylase
   2-Methyl-4-amino-5-hydroxymethylpyrimidine diphosphate + 4-Methyl-5-[2-(phosphonooxy)ethyl]-1,3-thiazole-2-carboxylate + 2 H+ <-> CO2 + Diphosphate + Thiamin monophosphate  (cytosol)
   Genes: 1053224.3.5814_5.peg

8. 4-amino-2-methyl-5-phosphomethylpyrimidine synthetase
   5-amino-1-(5-phospho-D-ribosyl)imidazole + H2O + NAD+ -> 4-Amino-2-methyl-5-phosphomethylpyrimidine + 2 Formate + 3 H+ + NADH  (cytosol)

9. 4-amino-2-methyl-5-phosphomethylpyrimidine synthetase
   5-amino-1-(5-phospho-D-ribosyl)imidazole + S-Adenosyl-L-methionine -> 4-Amino-2-methyl-5-phosphomethylpyrimidine + carbon monoxide + 5-Deoxyadenosine + Formate + 2 H+ + L-methionine  (cytosol)
   Genes: 1053224.3.3942_16.peg

10. Glycine oxidase, EC 1.4.3.19
   Glycine + O2 -> Hydrogen peroxide + Iminoglycine  (cytosol)
   Genes: 1053224.3.2741.peg

11. Thiazole synthase
   1-deoxy-D-xylulose 5-phosphate + Iminoglycine + Thiocarboxy-[ThiS protein] <-> 2-[(2R,5Z)-2-Carboxy-4-methylthiazol-5(2H)-ylidene]ethyl phosphate + 2 H2O + H+ + [ThiS protein]  (cytosol)
   Genes: 1053224.3.2739.peg

12. Glycine oxidase, EC 1.4.3.19, 1.4.3.3
   Glycine + H2O + O2 -> glyoxylate + Hydrogen peroxide + Ammonium  (cytosol)
   Genes: IIC_RS14125 or WP_016101784.1

13. tRNA uracil 4-sulfurtransferase
   Adenylyl-[ThiS protein] + S-sulfanylcysteine-[IscS protein] + NADPH <-> AMP + HS-[IscS protein] + NADP+ + Thiocarboxy-[ThiS protein]  (cytosol)
   Genes: 1053224.3.5139_15.peg

14. thiazole phosphate synthesis
   ATP + L-cysteine + 1-deoxy-D-xylulose 5-phosphate + L-tyrosine -> 4-Hydroxy-benzyl alcohol + 4-Methyl-5-(2-phosphoethyl)-thiazole + L-alanine + AMP + CO2 + H2O + H+ + Diphosphate  (cytosol)
   Genes: IIC_RS14120 and IIC_RS14115 and unknown genes and (WP_002015930.1 or IIC_RS00345 or WP_002190770.1 or IIC_RS00175) and IIC_RS14110

15. Thiamin Pyrophosphokinase (Ec 2.7.6.2)
   ATP + Thiamin -> AMP + H+ + Thiamine diphosphate  (cytosol)
   Genes: IIC_RS02995

16. thiaminase, EC 3.5.99.2
   H2O + Thiamin -> 4-Amino-5-hydroxymethyl-2-methylpyrimidine + 4-Methyl-5-(2-hydroxyethyl)-thiazole + H+  (cytosol)
   Genes: IIC_RS08370 or (IIC_RS02005 or WP_016100672.1)

17. hydroxyethylthiazole kinase, EC 2.7.1.50
   4-Methyl-5-(2-hydroxyethyl)-thiazole + ATP -> 4-Methyl-5-(2-phosphoethyl)-thiazole + ADP + H+  (cytosol)
   Genes: WP_002091241.1 or IIC_RS29250

Genes: IIC_RS20060, 1053224.3.3942_16.peg, 1053224.3.2739.peg, 1053224.3.2741.peg, IIC_RS14125, WP_016101784.1, WP_002091241.1, IIC_RS29250, IIC_RS24630, IIC_RS14105, WP_002143277.1, 1053224.3.5139_15.peg, IIC_RS14120, IIC_RS14115, WP_002015930.1, IIC_RS00345, WP_002190770.1, IIC_RS00175, IIC_RS14110, IIC_RS02995, IIC_RS08370, IIC_RS02005, WP_016100672.1, IIC_RS29255, 1053224.3.5814_5.peg